Polyprenyl Metabolism in an organism or community that the file does not name
Subsystem of SRR9274786.asm1 (Gibbons-Lab/2021_microbiome_course_data), a genome-scale metabolic model of an organism or community that the file does not name. It holds 8 reactions and 4 genes.
The model file names no subsystems; reactions are grouped by the subsystem or pathway that their identifiers have in BiGG, VMH, KEGG or MetaCyc, so a group may be only a fragment of its pathway.

1. HMEDS
   2-C-methyl-D-erythritol 2,4-cyclodiphosphate + 2 Reduced ferredoxin => 2 Oxidized ferredoxin + H2O + Hmbpp c  (cytosol)
   Genes: k141_105_19

2. HMEDR
   2 H+ + Hmbpp c + NADH => H2O + Isopentenyl diphosphate + NAD+  (cytosol)
   Genes: k141_391_2

3. DCPDPS
   Farnesyl diphosphate + 7 Isopentenyl diphosphate => (E,E,E,E,E,E,E,Z,Z) Decaprenyl diphosphate + 7 Diphosphate  (cytosol)

4. UDPDPS2
   (E,E,E,E,E,E,E,Z,Z) Decaprenyl diphosphate + Isopentenyl diphosphate + H+ => Diphosphate + Undecaprenyl diphosphate  (cytosol)
   Genes: k141_32_6

5. Decaprenyl synthase, EC 2.5.1.91
   Farnesyl diphosphate + 7 Isopentenyl diphosphate => All trans Decaprenyl diphosphate + 7 Diphosphate  (cytosol)
   Genes: k141_32_6 or k141_38_18

6. Undecaprenyl-diphosphate synthase
   All trans Decaprenyl diphosphate + Isopentenyl diphosphate + H+ => Diphosphate + Undecaprenyl diphosphate  (cytosol)
   Genes: k141_32_6

7. IPDPUDCT
   Geranylgeranyl diphosphate + 7 Isopentenyl diphosphate + H+ => 7 Diphosphate + Undecaprenyl diphosphate  (cytosol)
   Genes: k141_32_6

8. 2C-methyl-D-erythritol 2,4 cyclodiphosphate dehydratase
   2-C-methyl-D-erythritol 2,4-cyclodiphosphate + H+ => 1-hydroxy-2-methyl-2-(E)-butenyl 4-diphosphate + H2O  (cytosol)
   Genes: k141_105_19